Genome-scale model of Yarrowia lipolytica W29 (yhong075-sketch/iyali26_gem): Amino acid metabolism
Organism: Yarrowia lipolytica
5 reactions.

1. 5-aminopentanoate:2-oxoglutarate aminotransferase (R1991), EC 2.6.1.48
   2-oxoglutarate + 5-aminopentanoate <-> L-glutamate + 5-Oxopentanoate  (cytoplasm)

2. cytosol nonspecific dipeptidase (R2021)
   H2O + Gly-Asp -> L-aspartate + L-glycine  (vacuole)

3. cytosol nonspecific dipeptidase (R2034)
   H2O + Ala-Gly -> L-glycine + L-alanine  (vacuole)

4. Gly-Pro transport via proton antiport (R2038)
   H+_p+1 [cytoplasm] + Gly-Pro [cytoplasm] <-> H+_p+1 [vacuole] + Gly-Pro [vacuole]

5. cytosol nonspecific dipeptidase (R2039)
   H2O + Gly-Pro -> L-glycine + L-proline  (vacuole)